One subsystem of AGORA2 Lactobacillus paracasei M36, a genome-scale metabolic model of Lactobacillus paracasei M36, version 2.01: 3 reactions and 9 genes.
Reactions are grouped by the subsystem they have in other AGORA2 strains.

reaction | equation | compartment | EC | gene rule | PMID
Biotin-amide amidohydrolase | Biotin amide + H2O <=> Biotin + Ammonium | cytoplasm | - | WP_003581413.1 or WP_003566065.1 or WP_003569971.1 or LCAM36_RS07865 or LCAM36_RS04890 or WP_003589284.1 | -
biotin-carboxyl-carrier-protein:carbon-dioxide ligase (ADP-forming) | Holocarboxylase (biotin covalent bound to Lys residue of apoC) + ATP + Bicarbonate => ADP + Carboxybiotin-carboxyl-carrier protein + H+ + phosphate | cytoplasm | - | (LCAM36_RS03705 and unknown genes and LCAM36_RS03715) or WP_003570555.1 | -
Biotinidase (Biotin) | Biocytin + H2O => Biotin + L-lysine | cytoplasm | 3.5.1.12 | WP_003589284.1 or WP_003581413.1 or WP_003566065.1 or LCAM36_RS07865 or WP_003569971.1 or LCAM36_RS04890 | -

Subsystem: Biotin metabolism